bsubtilis (hollowjellyfish0405/GEM-Analysis-gapseq-AlphaGEM-Zebrafish): chlorosalicylate degradation
Organism: an organism or community that the file does not name
3 reactions and 9 genes.

reaction | equation | compartment | EC | gene rule | PMID
rxn02141_c0: 3-oxoadipate:NAD+ oxidoreductase | H+ + NADH + Maleylacetate => NAD + 3-Oxoadipate | cytosol | 1.3.1.32 | sp_O06478_O06478 or sp_O34660_O34660 or sp_P39634_P39634 or sp_P42236_P42236 or sp_P42412_P42412 or sp_P71016_P71016 or sp_P94358_P94358 or sp_P94391_P94391 or sp_P94428_P94428 | -
rxn02142_c0: 3-oxoadipate:NADP+ oxidoreductase | H+ + NADPH + Maleylacetate => NADP + 3-Oxoadipate | cytosol | 1.3.1.32 | sp_O06478_O06478 or sp_O34660_O34660 or sp_P39634_P39634 or sp_P42236_P42236 or sp_P42412_P42412 or sp_P71016_P71016 or sp_P94358_P94358 or sp_P94391_P94391 or sp_P94428_P94428 | -
rxn16086_c0: maleylacetate reductase | H+ + NADH + 5-Methylmaleylacetate => NAD + 2-Methyl-3-oxoadipate | cytosol | 1.3.1.32 | sp_O06478_O06478 or sp_O34660_O34660 or sp_P39634_P39634 or sp_P42236_P42236 or sp_P42412_P42412 or sp_P71016_P71016 or sp_P94358_P94358 or sp_P94391_P94391 or sp_P94428_P94428 | -

Genes: sp_O06478_O06478, sp_O34660_O34660, sp_P39634_P39634, sp_P42236_P42236, sp_P42412_P42412, sp_P71016_P71016, sp_P94358_P94358, sp_P94391_P94391, sp_P94428_P94428